One subsystem of Path2Models BMID000000140605, a genome-scale metabolic model of Legionella pneumophila (strain Paris): 2 reactions and 1 gene.
The model assigns no subsystems; reactions are grouped by the KEGG pathway of their KEGG reaction, so a group may be only a fragment of its pathway. Arrows are two-way because the pipeline did not curate directions.

1. Glycocholate amidohydrolase, EC 3.5.1.24
   glycocholate + H2O <=> glycine + cholate  (intracellular)
   Genes: lpp0866

2. Taurocholate amidohydrolase, EC 3.5.1.24
   H2O + Taurocholate <=> taurine + cholate  (intracellular)
   Genes: lpp0866

Subsystem: Primary bile acid biosynthesis